A KEGG organism pathway
Organism: Escherichia coli O157:H7 Sakai (EHEC) (Prokaryotes > Bacteria > Enterobacteria > Escherichia)
Genes are placed on KEGG's reference pathway by orthology. The organism may not use every step.

Reaction sequence 1 (genes listed for only part of it)
Step 1: D-Glucose 1-phosphate => dTDP-glucose. dTTP + D-Glucose 1-phosphate <=> Diphosphate + dTDP-glucose (R02328, EC 2.7.7.24). Catalysed by glucose-1-phosphate thymidylyltransferase: rffH (ECs_4722).
Step 2: dTDP-glucose => dTDP-4-oxo-6-deoxy-D-glucose. dTDP-glucose <=> dTDP-4-oxo-6-deoxy-D-glucose + H2O (R06513, EC 4.2.1.46). Catalysed by dTDP-glucose 4,6-dehydratase: rfbB (ECs_4721).
Step 3: dTDP-4-oxo-6-deoxy-D-glucose => dTDP-4-dehydro-beta-L-rhamnose. Reaction R06514. No gene is listed for this step.
Step 4: dTDP-4-dehydro-beta-L-rhamnose => dTDP-L-rhamnose. Reaction R02777. No gene is listed for this step.

Further reactions
  D-Glucose 1-phosphate <=> D-Glucose 6-phosphate (R08639, EC 5.4.2.2). Catalysed by phosphoglucomutase: pgm (ECs_0719).
  1D-myo-Inositol 3-phosphate => myo-Inositol. 1D-myo-Inositol 3-phosphate + H2O <=> myo-Inositol + Orthophosphate (R01187, EC 3.1.3.25). Catalysed by myo-inositol-1(or 4)-monophosphatase: suhB (ECs_3399).
  D-Glucose => D-Glucose 6-phosphate. ATP + D-Glucose <=> ADP + D-Glucose 6-phosphate (R00299, EC 2.7.1.2). Catalysed by glucokinase: glk (ECs_3268).

Compounds on the reference map, across all species
D-Glucose; D-Glucose 6-phosphate; D-Glucose 1-phosphate; myo-Inositol; Streptomycin; dTDP-4-dehydro-beta-L-rhamnose; 2,4,6/3,5-Pentahydroxycyclohexanone; dTDP-glucose; Streptidine 6-phosphate; Streptomycin 6-phosphate; 1-Amino-1-deoxy-scyllo-inositol; Dihydrostreptomycin 6-phosphate; 1-Amino-1-deoxy-scyllo-inositol 4-phosphate; 1-Guanidino-1-deoxy-scyllo-inositol 4-phosphate; 1D-1-Guanidino-3-amino-1,3-dideoxy-scyllo-inositol; dTDP-L-rhamnose; dTDP-L-dihydrostreptose; 1D-myo-Inositol 3-phosphate; 1-Guanidino-1-deoxy-scyllo-inositol; 1D-1-Guanidino-1-deoxy-3-dehydro-scyllo-inositol; O-(1->4)-alpha-L-Dihydrostreptosyl-streptidine 6-phosphate; NDP-N-methyl-L-glucosamine; N1-Amidinostreptamine 6-phosphate; dTDP-4-oxo-6-deoxy-D-glucose

The pathway described above: Streptomycin biosynthesis - Escherichia coli O157:H7 Sakai (EHEC)
KEGG pathway ecs00521
Class: Metabolism > Biosynthesis of other secondary metabolites

Streptomycin is an aminocyclitol-aminoglycoside antibiotic produced by Streptomyces griseus. Streptomycin consists of aminocyclitol (streptidine), 6-deoxyhexose (streptose), and N-methyl-L-glucosamine moieties, which are formed by independent biosynthetic pathways. All of the moieties are derived from D-glucose. The streptidine moiety is synthesized via myo-inositol, which is then oxidized at C-1 and transaminated to give scyllo-inosamine. After phosphorylation, the compound is transamidinated by arginine. The same procedure is repeated at the C-3 position. The streptose moiety is made from D-glucose via a dTDP-glucose pathway. The exact biosynthetic route for the N-methyl-L-glucosamine moiety is unknown, though the biosynthetic gene cluster have been proposed.

Drugs
  Streptomycin (INN)

Related pathways
  Polyketide sugar unit biosynthesis
